Pseudomonas_E_sp_S3_bc03 (TheMEMOLab/SalmonMicrobialGenomeAtlas_SMGA): Tyrosine metabolism
Organism: an organism or community that the file does not name
9 reactions and 18 genes.

1. Fumarylacetoacetase, EC 3.7.1.2
   4-fumarylacetoacetate(2-) + H2O → Acetoacetate + Fumarate + H+  (cytosol)
   Genes: Pseudomonas_E_sp._S3_bc03__testmultiplegenomes.RAST.CDS.1761 or Pseudomonas_E_sp._S3_bc03__testmultiplegenomes.RAST.CDS.3126

2. Arogenate dehydrogenase (NAD+)
   L-Arogenate + NAD+ ⇌ CO2 + NADH + L-tyrosine  (cytosol)
   Genes: Pseudomonas_E_sp._S3_bc03__testmultiplegenomes.RAST.CDS.4679

3. Tyrosine Transaminase, EC 2.6.1.1, 2.6.1.5, 2.6.1.57
   2-Oxoglutarate + L-tyrosine ⇌ 3-(4-hydroxyphenyl)pyruvate + L-glutamate  (cytosol)
   Genes: (Pseudomonas_E_sp._S3_bc03__testmultiplegenomes.RAST.CDS.727 or Pseudomonas_E_sp._S3_bc03__testmultiplegenomes.RAST.CDS.1147) or Pseudomonas_E_sp._S3_bc03__testmultiplegenomes.RAST.CDS.727 or Pseudomonas_E_sp._S3_bc03__testmultiplegenomes.RAST.CDS.727 or (Pseudomonas_E_sp._S3_bc03__testmultiplegenomes.RAST.CDS.6003 or Pseudomonas_E_sp._S3_bc03__testmultiplegenomes.RAST.CDS.5297 or Pseudomonas_E_sp._S3_bc03__testmultiplegenomes.RAST.CDS.1147 or Pseudomonas_E_sp._S3_bc03__testmultiplegenomes.RAST.CDS.2872 or Pseudomonas_E_sp._S3_bc03__testmultiplegenomes.RAST.CDS.840 or Pseudomonas_E_sp._S3_bc03__testmultiplegenomes.RAST.CDS.158) or (Pseudomonas_E_sp._S3_bc03__testmultiplegenomes.RAST.CDS.4678 and Pseudomonas_E_sp._S3_bc03__testmultiplegenomes.RAST.CDS.1801)

4. 4-Hydroxyphenylpyruvate:Oxygen Oxidoreductase, EC 1.13.11.27
   3-(4-hydroxyphenyl)pyruvate + O2 → CO2 + homogentisate  (cytosol)
   Genes: Pseudomonas_E_sp._S3_bc03__testmultiplegenomes.RAST.CDS.6013 or Pseudomonas_E_sp._S3_bc03__testmultiplegenomes.RAST.CDS.3628

5. Homogentisate:Oxygen 1, 2-Oxidoreductase (Decyclizing), EC 1.13.11.5
   homogentisate + O2 → 4-maleylacetoacetate + H+  (cytosol)
   Genes: Pseudomonas_E_sp._S3_bc03__testmultiplegenomes.RAST.CDS.1762

6. Methylamine:(acceptor) oxidoreductase (deaminating)
   Oxidized ferredoxin + H2O + methylammonium → formaldehyde + Reduced ferredoxin + Ammonium  (cytosol)
   Genes: Pseudomonas_E_sp._S3_bc03__testmultiplegenomes.RAST.CDS.5509 or Pseudomonas_E_sp._S3_bc03__testmultiplegenomes.RAST.CDS.5506

7. prephenate dehydrogenase, EC 1.3.1.12
   NAD+ + Prephenate → 3-(4-hydroxyphenyl)pyruvate + CO2 + NADH  (cytosol)
   Genes: Pseudomonas_E_sp._S3_bc03__testmultiplegenomes.RAST.CDS.4679 or Pseudomonas_E_sp._S3_bc03__testmultiplegenomes.RAST.CDS.4679

8. PrephenateNADP+ oxidoreductase(decarboxylating), EC 1.3.1.13
   NADP+ + Prephenate → 3-(4-hydroxyphenyl)pyruvate + CO2 + NADPH  (cytosol)
   Genes: Pseudomonas_E_sp._S3_bc03__testmultiplegenomes.RAST.CDS.4679

9. S-Formylglutathione Hydralase
   S-formylglutathionate(1-) + H2O → Formate + Reduced glutathione + H+  (cytosol)
   Genes: Pseudomonas_E_sp._S3_bc03__testmultiplegenomes.RAST.CDS.1532